Organism: Homo sapiens
Category: Metabolic

Description:
A triglyceride (TG, triacylglycerol, TAG, or triacylglyceride) is an ester derived from glycerol and three fatty acids. Triglycerides are the main constituents of body fat in humans and other animals, as well as vegetable fat. They are also present in the blood to enable the bidirectional transference of adipose fat and blood glucose from the liver, and are a major component of human skin oils. (Wikipedia) De novo biosynthesis of triglycerides is also known as the phosphatidic acid pathway, and it is mainly associated with the liver and adipose tissue. All membrane-localized enzymes are coloured dark green in the image. First, dihydroxyacetone phosphate (or glycerone phosphate) from glycolysis is used by the cytosolic enzyme glycerol-3-phosphate dehydrogenase [NAD(+)] to synthesize sn-glycerol 3-phosphate. Second, the mitochondrial outer membrane enzyme glycerol-3-phosphate acyltransferase esterifies an acyl-group to the sn-1 position of sn-glycerol 3-phosphate to form 1-acyl-sn-glycerol 3-phosphate (lysophosphatidic acid or LPA). The next three steps are localized to the endoplasmic reticulum membrane. The enzyme 1-acyl-sn-glycerol-3-phosphate acyltransferase converts LPA into phosphatidic acid (1,2-diacyl-sn-glycerol 3-phosphate) by esterifying an acyl-group to the sn-2 position of the glycerol backbone. Next, magnesium-dependent phosphatidate phosphatase catalyzes the conversion of phosphatidic acid into diacylglycerol. Last, the enzyme diacylglycerol O-acyltransferase synthesizes triacylglycerol from diacylglycerol and a fatty acyl-CoA.

Proteins:
Glycerol-3-phosphate acyltransferase 1, mitochondrial (GPAM, Q9HCL2); Glycerol-3-phosphate dehydrogenase [NAD(+)], cytoplasmic (GPD1, P21695); 1-acyl-sn-glycerol-3-phosphate acyltransferase alpha (AGPAT1, Q99943); Diacylglycerol O-acyltransferase 1 (DGAT1, O75907); Phosphatidate phosphatase LPIN1 (LPIN1, Q14693)

Metabolites:
Coenzyme A; DG(16:1(9Z)/20:1(11Z)/0:0); Dihomo-gamma-Linolenoyl-CoA; Dihydroxyacetone phosphate; Glycerol 3-phosphate; Gondoyl-CoA; Hydrogen Ion; LPA(16:1(9Z)/0:0); NAD; NADH; PA(16:1(9Z)/20:1(11Z)); Palmitoleyl-CoA; Phosphate; TG(16:1(9Z)/20:1(11Z)/20:3(8Z,11Z,14Z)); Water

Steps:
1. NADH + Dihydroxyacetone phosphate + Hydrogen Ion => NAD + Glycerol 3-phosphate; enzyme: Glycerol-3-phosphate dehydrogenase [NAD(+)], cytoplasmic (GPD1)
2. Palmitoleyl-CoA + Glycerol 3-phosphate => Coenzyme A + LPA(16:1(9Z)/0:0); enzyme: Glycerol-3-phosphate acyltransferase 1, mitochondrial (GPAM)
3. Gondoyl-CoA + LPA(16:1(9Z)/0:0) => Coenzyme A + PA(16:1(9Z)/20:1(11Z)); enzyme: 1-acyl-sn-glycerol-3-phosphate acyltransferase alpha (AGPAT1)
4. PA(16:1(9Z)/20:1(11Z)) + Water => DG(16:1(9Z)/20:1(11Z)/0:0) + Phosphate; enzyme: Phosphatidate phosphatase LPIN1 (LPIN1)
5. DG(16:1(9Z)/20:1(11Z)/0:0) + Dihomo-gamma-Linolenoyl-CoA => Coenzyme A + TG(16:1(9Z)/20:1(11Z)/20:3(8Z,11Z,14Z)); enzyme: Diacylglycerol O-acyltransferase 1 (DGAT1)

Linked pathways:
Glycolysis via Dihydroxyacetone phosphate

References:
PMID 18238778, PMID 21873652, PMID 16214399, PMID 8944226, PMID 24549054, PMID 7772607, PMID 14702039, PMID 17974005

Pathway: De Novo Triacylglycerol Biosynthesis TG(16:1(9Z)/20:1(11Z)/20:3(8Z,11Z,14Z)) (SMP0032864, PW033764)